Phenylalanine, tyrosine and tryptophan biosynthesis in an organism or community that the file does not name
Subsystem of Anoxybacillus_SEED_model (itsamit/GCM), a genome-scale metabolic model of an organism or community that the file does not name. It holds 20 reactions and 20 genes.
The model file names no subsystems; reactions are grouped by the subsystem or pathway that their identifiers have in BiGG, VMH, KEGG or MetaCyc, so a group may be only a fragment of its pathway.

- ATP + Shikimate ⇌ ADP + H+ + 3-phosphoshikimate in the cytosol_0. ATP:shikimate 3-phosphotransferase (EC 2.7.1.71), encoded by fig|6666666.1000596.peg.1958.
- 3-phosphoshikimate + Phosphoenolpyruvate → Phosphate + 5-O--1-Carboxyvinyl-3-phosphoshikimate in the cytosol_0. Phosphoenolpyruvate 3 phosphoshikimate 5 O 1 carboxyvinyl transferase (EC 2.5.1.19), encoded by unknown gene.
- 5-O--1-Carboxyvinyl-3-phosphoshikimate → Phosphate + Chorismate in the cytosol_0. 5 O 1 Carboxyvinyl 3 phosphoshikimate phosphate lyase chorismate forming (EC 4.2.3.5), encoded by fig|6666666.1000596.peg.1670.
- L-Glutamine + Chorismate → Pyruvate + L-Glutamate + H+ + Anthranilate in the cytosol_0. Chorismate pyruvate-lyase (amino-accepting) (EC 4.1.3.27), encoded by (fig|6666666.1000596.peg.1667 and fig|6666666.1000596.peg.4108) or fig|6666666.1000596.peg.4260.
- Anthranilate + PRPP → PPi + H+ + N-5-phosphoribosyl-anthranilate in the cytosol_0. N 5 Phospho D ribosylanthranilate pyrophosphate phosphoribosyl transferase (EC 2.4.2.18), encoded by fig|6666666.1000596.peg.1666.
- N-5-phosphoribosyl-anthranilate ⇌ 1-(2-carboxyphenylamino)-1-deoxyribulose in the cytosol_0. N-(5-Phospho-beta-D-ribosyl)anthranilate ketol-isomerase (EC 5.3.1.24), encoded by fig|6666666.1000596.peg.1664.
- H+ + 1-(2-carboxyphenylamino)-1-deoxyribulose → H2O + CO2 + Indoleglycerol in the cytosol_0. 1 2 Carboxyphenylamino 1 deoxy D ribulose 5 phosphate carboxy lyasecyclizing (EC 4.1.1.48), encoded by fig|6666666.1000596.peg.1665.
- Indoleglycerol ⇌ Glyceraldehyde3-phosphate + indol in the cytosol_0. 1S 2R 1 C indol 3 ylglycerol 3 phosphate D glyceraldehyde 3 phosphate lyase (EC 4.1.2.8, 4.2.1.20), encoded by (fig|6666666.1000596.peg.1662 and fig|6666666.1000596.peg.1663) or fig|6666666.1000596.peg.2375.
- L-Serine + indol → H2O + L-Tryptophan in the cytosol_0. L serine hydro lyase adding indole L tryptophan forming (EC 4.2.1.122, 4.2.1.20), encoded by (fig|6666666.1000596.peg.1662 and fig|6666666.1000596.peg.1663) or fig|6666666.1000596.peg.2375.
- Chorismate → Prephenate in the cytosol_0. Chorismate pyruvatemutase (EC 5.4.99.5), encoded by fig|6666666.1000596.peg.1668.
- NAD + Prephenate → NADH + CO2 + p-hydroxyphenylpyruvate in the cytosol_0. Prephenate:NAD+ oxidoreductase(decarboxylating) (EC 1.3.1.12), encoded by fig|6666666.1000596.peg.1660.
- NADP + Prephenate → NADPH + CO2 + p-hydroxyphenylpyruvate in the cytosol_0. Prephenate:NADP+ oxidoreductase(decarboxylating) (EC 1.3.1.13), encoded by fig|6666666.1000596.peg.1660.
- H+ + Prephenate → H2O + CO2 + Phenylpyruvate in the cytosol_0. prephenate hydro lyase decarboxylating phenylpyruvate forming (EC 4.2.1.51, 4.2.1.91), encoded by fig|6666666.1000596.peg.2335.
- Oxaloacetate + Pretyrosine ⇌ L-Aspartate + Prephenate in the cytosol_0. L arogenate 2 oxoglutarate aminotransferase (EC 2.6.1.57, 2.6.1.78), encoded by fig|6666666.1000596.peg.1661.
- NH3 + Chorismate → H2O + Pyruvate + H+ + Anthranilate in the cytosol_0. chorismate pyruvate lyase amino accepting anthranilate forming (EC 4.1.3.27), encoded by (fig|6666666.1000596.peg.4108 and fig|6666666.1000596.peg.1667) or fig|6666666.1000596.peg.4260.
- NADP + Shikimate ⇌ NADPH + H+ + 3-Dehydroshikimate in the cytosol_0. Shikimate NADP plus 3 oxidoreductase (EC 1.1.1.25, 1.1.1.282), encoded by fig|6666666.1000596.peg.2215.
- 3-Dehydroshikimate → H2O + Protocatechuate in the cytosol_0. 3-Dehydroshikimate hydro-lyase (EC 4.2.1.118), encoded by fig|6666666.1000596.peg.2762.
- H2O + Phosphoenolpyruvate + D-Erythrose4-phosphate → Phosphate + DAHP in the cytosol_0. Phosphoenolpyruvate D erythrose 4 phosphate C 1 carboxyvinyltransferase phosphate hydrolysing 2 carboxy 2 oxoethyl forming (EC 2.5.1.54, 4.1.2.15), encoded by unknown gene and fig|6666666.1000596.peg.4762 and unknown gene.
- DAHP → Phosphate + 5-Dehydroquinate in the cytosol_0. 2 Dehydro 3 deoxy D arabino heptonate 7 phosphate phosphate lyase cyclyzing (EC 4.2.3.4), encoded by fig|6666666.1000596.peg.1669.
- 5-Dehydroquinate → H2O + 3-Dehydroshikimate in the cytosol_0. 3-Dehydroquinate hydro-lyase (EC 4.2.1.10), encoded by fig|6666666.1000596.peg.1864.

Genes: fig|6666666.1000596.peg.1662, fig|6666666.1000596.peg.1663, fig|6666666.1000596.peg.2375, fig|6666666.1000596.peg.1958, fig|6666666.1000596.peg.1660, fig|6666666.1000596.peg.1669, fig|6666666.1000596.peg.1667, fig|6666666.1000596.peg.4108, fig|6666666.1000596.peg.4260, fig|6666666.1000596.peg.1668, fig|6666666.1000596.peg.2215, fig|6666666.1000596.peg.2335, fig|6666666.1000596.peg.1670, fig|6666666.1000596.peg.1661, fig|6666666.1000596.peg.2762, fig|6666666.1000596.peg.1664, fig|6666666.1000596.peg.1666, fig|6666666.1000596.peg.1864, fig|6666666.1000596.peg.4762, fig|6666666.1000596.peg.1665